33959.508 (emmamglass/ProbioticsAndWomensHealth): Peptidoglycan biosynthesis
Organism: Lactobacillus johnsonii
8 reactions and 11 genes.
The model file names no subsystems; reactions are grouped by the subsystem or pathway that their identifiers have in BiGG, VMH, KEGG or MetaCyc, so a group may be only a fragment of its pathway.
The model names genes by KEGG entries, such as lae:LBAT_0509. These are probably homologs, not this organism's own genes.

reaction | equation | compartment | EC | gene rule | PMID
Undecaprenyl-diphosphate phosphohydrolase | Bactoprenyl diphosphate + H2O => Undecaprenylphosphate + Phosphate + 2 H+ | cytosol | 3.6.1.27 | lae:LBAT_0509 or lbn:LBUCD034_1397 or ljh:LJP_0499c or cari:FNU76_10650 | -
Udpmurac(Oyl-L-Ala-D-Gamma-Glu-L-Lys-D-Ala-D-Ala):Undecaprenyl-Phosphate Phospho-N-Acetylmuramoyl-Pentapeptide-Transferase | UDPMurAc(oyl-L-Ala-D-gamma-Glu-L-Lys-D-Ala-D-Ala) + Undecaprenylphosphate <=> MurAc(oyl-L-Ala-D-gamma-Glu-L-Lys-D-Ala-D-Ala)-diphospho- undecaprenol + UMP | cytosol | 2.7.8.13 | ljo:LJ_0970 | -
Udp-N-Acetylmuramoyl-L-Alanyl-Gamma-D-Glutamyl-Meso-2,6-Diaminopimeloyl-D-Alanyl-D-Alanine:Undecaprenyl-Phosphate Phospho-N-Acetylmuramoyl-Pentapeptide-Transferase | Undecaprenylphosphate + UDP-N-acetylmuramoyl-L-alanyl-D-glutamyl-6-carboxy-L-lysyl-D-alanyl- D-alanine <=> Undecaprenyl-diphospho-N-acetylmuramoyl-L-alanyl-D-glutamyl-meso-2-6-diaminopimeloyl-D-alanyl-D-alanine + UMP | cytosol | 2.7.8.13 | ljo:LJ_0970 | -
Udp-N-Acetyl-D-Glucosamine:Undecaprenyl-Diphospho-N-Acetylmuramoyl-L-Alanyl-Gamma-D-Glutamyl-Meso-2,6-Diaminopimeloyl-D-Alanyl-D-Alanine 4-Beta-N-Acetylglucosaminlytransferase | Undecaprenyl-diphospho-N-acetylmuramoyl-L-alanyl-D-glutamyl-meso-2-6-diaminopimeloyl-D-alanyl-D-alanine + UDP-N-acetylglucosamine <=> Undecaprenyl-diphospho-N-acetylmuramoyl--N-acetylglucosamine-L-ala-D-glu-meso-2-6-diaminopimeloyl-D-ala-D-ala + UDP | cytosol | 2.4.1.227 | lxy:O159_16300 or ljh:LJP_1183c | -
Udp-N-Acetyl-D-Glucosamine:N-Acetyl-Alpha-D-Muramyl(Oyl-L-Ala-Gamma-D-Glu-L-Lys-D-Ala-D-Ala)-Diphosphoundecaprenol 4-Beta-N-Acetylglucosaminlytransferase | UDP-N-acetylglucosamine + MurAc(oyl-L-Ala-D-gamma-Glu-L-Lys-D-Ala-D-Ala)-diphospho- undecaprenol <=> Undecaprenyl-diphospho-N-acetylmuramoyl-(N-acetylglucosamine)-L-alanyl-gamma-D-glutamyl-L-lysyl-D-alanyl-D-alanine + UDP | cytosol | 2.4.1.227 | lxy:O159_16300 or ljh:LJP_1183c | -
Udp-N-Acetylmuramoyl-L-Alanyl-D-Glutamyl-L-Lysine:Alanyl-D-Alanine Ligase (Adp-Forming) | UDP-N-acetylmuramoyl-L-alanyl-D-glutamyl-L-lysine + ATP + Ala-Ala <=> UDP-N-acetylmuramoyl-L-alanyl-D-glutamyl-L-lysyl-D-alanyl-D-alanine + ADP + Phosphate + H+ | cytosol | 6.3.2.10 | halk:CUU95_12670 or eth:CK496_00880 or slac:SKTS_14590 or ljn:T285_01425 | -
UDP-N-acetylmuramoyl-L-alanyl-D-glutamate:L-lysine ligase | ATP + L-Lysine + UDP-N-acetylmuramoyl-L-alanyl-D-glutamate => UDP-N-acetylmuramoyl-L-alanyl-gamma-D-glutamyl-L-lysine + ADP + Phosphate + H+ | cytosol | 6.3.2.7 | - | -
UDP-N-acetylmuramoyl-L-alanyl-D-glutamyl-L-lysine:alanyl-D-alanine | UDP-N-acetylmuramoyl-L-alanyl-gamma-D-glutamyl-L-lysine + ATP + Ala-Ala => UDPMurAc(oyl-L-Ala-D-gamma-Glu-L-Lys-D-Ala-D-Ala) + ADP + Phosphate + H+ | cytosol | 6.3.2.10 | - | -

Genes: lae:LBAT_0509, lbn:LBUCD034_1397, ljh:LJP_0499c, cari:FNU76_10650, halk:CUU95_12670, eth:CK496_00880, slac:SKTS_14590, ljn:T285_01425, ljo:LJ_0970, lxy:O159_16300, ljh:LJP_1183c